# Cardiolipin Biosynthesis CL(i-14:0/21:0/22:0/i-22:0) (SMP0253134, PW254902)

Organism: Homo sapiens
Category: Metabolite Pathway / Metabolic

## Description
Cardiolipin (CL) is an important component of the inner mitochondrial membrane where it constitutes about 20% of the total lipid composition. It is essential for the optimal function of numerous enzymes that are involved in mitochondrial energy metabolism (Wikipedia). Cardiolipin biosynthesis occurs mainly in the mitochondria, but there also exists an alternative synthesis route for CDP-diacylglycerol that takes place in the endoplasmic reticulum. This second route may supplement this pathway. All membrane-localized enzymes are coloured dark green in the image. First, dihydroxyacetone phosphate (or glycerone phosphate) from glycolysis is used by the cytosolic enzyme glycerol-3-phosphate dehydrogenase [NAD(+)] to synthesize sn-glycerol 3-phosphate. Second, the mitochondrial outer membrane enzyme glycerol-3-phosphate acyltransferase esterifies an acyl-group to the sn-1 position of sn-glycerol 3-phosphate to form 1-acyl-sn-glycerol 3-phosphate (lysophosphatidic acid or LPA). Third, the enzyme 1-acyl-sn-glycerol-3-phosphate acyltransferase converts LPA into phosphatidic acid (PA or 1,2-diacyl-sn-glycerol 3-phosphate) by esterifying an acyl-group to the sn-2 position of the glycerol backbone. PA is then transferred to the inner mitochondrial membrane to continue cardiolipin synthesis. Fourth, magnesium-dependent phosphatidate cytidylyltransferase catalyzes the conversion of PA into CDP-diacylglycerol. Fifth, CDP-diacylglycerol--glycerol-3-phosphate 3-phosphatidyltransferase synthesizes phosphatidylglycerophosphate (PGP). Sixth, phosphatidylglycerophosphatase and protein-tyrosine phosphatase dephosphorylates PGP to form phosphatidylglycerol (PG). Last, cardiolipin synthase catalyzes the synthesis of cardiolipin by transferring a phosphatidyl group from a second CDP-diacylglycerol to PG. It requires a divalent metal cation cofactor.

## Reactions among these elements
1. Dihydroxyacetone phosphate + NADH => Glycerol 3-phosphate + NAD; catalysed by Glycerol-3-phosphate dehydrogenase [NAD(+)], cytoplasmic (GPD1)
2. Isotetradecanoyl-CoA + Glycerol 3-phosphate => Coenzyme A + LysoPA(i-14:0/0:0); catalysed by Glycerol-3-phosphate acyltransferase (GPAM)

## Proteins
Glycerol-3-phosphate dehydrogenase [NAD(+)], cytoplasmic (GPD1, P21695); 1-Acyl-sn-glycerol-3-phosphate acyltransferase epsilon (AGPAT5, Q9NUQ2); Phosphatidate cytidylyltransferase 2 (CDS2, O95674); CDP-diacylglycerol--glycerol-3-phosphate 3-phosphatidyltransferase, mitochondrial (PGS1, Q32NB8); Phosphatidylglycerophosphatase and protein-tyrosine phosphatase 1 (PTPMT1, Q8WUK0); Cardiolipin synthase (CRLS1, Q9UJA2); Glycerol-3-phosphate acyltransferase

## Genes in the diagram
GPAM

## Metabolites
Coenzyme A; Cytidine monophosphate; Cytidine triphosphate; Dihydroxyacetone phosphate; Glycerol 3-phosphate; Heneicosanoyl-CoA; Hydrogen Ion; Isotetradecanoyl-CoA; LysoPA(i-14:0/0:0); NAD; NADH; PG(16:0/16:0); Phosphate; Pyrophosphate; Water

## References
PMID 16678169, PMID 21173190, PMID 22409430, PMID 18238778, PMID 16460752, PMID 24549054, PMID 7772607, PMID 14702039, PMID 17974005